Sulfur metabolism in Lactobacillus casei (strain LC2W)
Subsystem of Path2Models BMID000000142054, a genome-scale metabolic model of Lactobacillus casei (strain LC2W). It holds 3 reactions and 4 genes.
The model assigns no subsystems; reactions are grouped by the KEGG pathway of their KEGG reaction, so a group may be only a fragment of its pathway. Arrows are two-way because the pipeline did not curate directions.

- acetate + L-cysteine zwitterion ⇌ O-acetyl-L-serine zwitterion + hydrogen sulfide in the intracellular. O3-acetyl-L-serine:hydrogen-sulfide 2-amino-2-carboxyethyltransferase (EC 2.5.1.47, 2.5.1.49, 2.5.1.65, 4.2.99.8), encoded by LC2W_0547 or LC2W_p15.
- CoA + O-acetyl-L-serine zwitterion ⇌ acetyl-CoA(4-) + L-serine in the intracellular. acetyl-CoA:L-serine O-acetyltransferase (EC 2.3.1.30), encoded by LC2W_p13.
- CoA + O-succinyl-L-homoserinate(1-) ⇌ L-homoserine zwitterion + succinyl-CoA(5-) in the intracellular. Succinyl-CoA:L-homoserine O-succinyltransferase (EC 2.3.1.46), encoded by LC2W_0546.